bja00290 in an organism or community that the file does not name
Subsystem of temp_beforeGIMME (diCenzo-Lab/011_2023_Soybean_FBA), a genome-scale metabolic model of an organism or community that the file does not name. It holds 18 reactions and 29 genes.
The model file names no subsystems; reactions are grouped by the subsystem or pathway that their identifiers have in BiGG, VMH, KEGG or MetaCyc, so a group may be only a fragment of its pathway.

reaction | equation | compartment | EC | gene rule | PMID
Bacteroid_ALMM | Bacteroid_alac__S <=> Bacteroid_3hmoa | cytosol | - | Bacteroid_bll6497 | -
Bacteroid_KARI_23dhmb | Bacteroid_23dhmb__R + Bacteroid_nadp <=> Bacteroid_3hmoa + Bacteroid_h + Bacteroid_nadph | cytosol | - | Bacteroid_bll6497 | -
Bacteroid_KARI_23dhmp | Bacteroid_23dhmp + Bacteroid_nadp <=> Bacteroid_3hmop + Bacteroid_h + Bacteroid_nadph | cytosol | - | Bacteroid_bll6497 | -
Bacteroid_KARI | Bacteroid_2ahbut <=> Bacteroid_3hmop | cytosol | - | Bacteroid_bll6497 | -
Bacteroid_OMCDC | Bacteroid_3c4mop + Bacteroid_h => Bacteroid_4mop + Bacteroid_co2 | cytosol | - | - | -
Bacteroid_LEUTAi | Bacteroid_akg + Bacteroid_leu__L <=> Bacteroid_4mop + Bacteroid_glu__L | cytosol | - | Bacteroid_bll0229 or Bacteroid_bll6278 or Bacteroid_bll7459 | -
Bacteroid_BCTA | Bacteroid_3mop + Bacteroid_glu__L <=> Bacteroid_akg + Bacteroid_ile__L | cytosol | - | Bacteroid_bll0229 or Bacteroid_bll6278 or Bacteroid_bll7459 | -
Bacteroid_OBUTOR | Bacteroid_2obut + Bacteroid_co2 + Bacteroid_nadh <=> Bacteroid_nad + Bacteroid_r3mmal | cytosol | - | Bacteroid_bll0414 or Bacteroid_bll0504 or Bacteroid_bll6321 or Bacteroid_blr2741 or Bacteroid_blr2781 | -
Bacteroid_IPMDr | Bacteroid_3c2hmp + Bacteroid_nad => Bacteroid_3c4mop + Bacteroid_h + Bacteroid_nadh | cytosol | - | Bacteroid_bll0414 or Bacteroid_bll0504 or Bacteroid_bll6321 or Bacteroid_blr2741 or Bacteroid_blr2781 | -
Bacteroid_CITCIb | Bacteroid_citac + Bacteroid_h2o <=> Bacteroid_r3mmal | cytosol | - | (Bacteroid_bll0415 or Bacteroid_blr0495) and (Bacteroid_blr0488 or Bacteroid_bll0416) | -
Bacteroid_DHAD2 | Bacteroid_23dhmp => Bacteroid_3mop + Bacteroid_h2o | cytosol | - | Bacteroid_bll0378 or Bacteroid_bll3915 or Bacteroid_bll4536 or Bacteroid_bll4763 or Bacteroid_bll6092 or Bacteroid_blr2826 | -
Bacteroid_IPPMIa | Bacteroid_3c2hmp <=> Bacteroid_2ippm + Bacteroid_h2o | cytosol | - | (Bacteroid_bll0415 or Bacteroid_blr0495) and (Bacteroid_blr0488 or Bacteroid_bll0416) | -
Bacteroid_IPPMIb | Bacteroid_3c3hmp <=> Bacteroid_2ippm + Bacteroid_h2o | cytosol | - | (Bacteroid_bll0415 or Bacteroid_blr0495) and (Bacteroid_blr0488 or Bacteroid_bll0416) | -
Bacteroid_MMALH | Bacteroid_2mmal__R <=> Bacteroid_citac + Bacteroid_h2o | cytosol | - | (Bacteroid_bll0415 or Bacteroid_blr0495) and (Bacteroid_blr0488 or Bacteroid_bll0416) | -
Bacteroid_MMALS | Bacteroid_accoa + Bacteroid_h2o + Bacteroid_pyr => Bacteroid_2mmal__R + Bacteroid_coa + Bacteroid_h | cytosol | - | - | -
Bacteroid_DMHL | Bacteroid_23dhmb__R => Bacteroid_3mob + Bacteroid_h2o | cytosol | - | Bacteroid_bll0378 or Bacteroid_bll3915 or Bacteroid_bll4536 or Bacteroid_bll4763 or Bacteroid_bll6092 or Bacteroid_blr2826 | -
Bacteroid_THRD_L | Bacteroid_thr__L => Bacteroid_2obut + Bacteroid_nh3 | cytosol | - | Bacteroid_bll1413 or Bacteroid_bll4731 or Bacteroid_bll5902 or Bacteroid_bll6502 | -
Bacteroid_ACHBS | Bacteroid_2obut + Bacteroid_pyr => Bacteroid_2ahbut + Bacteroid_co2 | cytosol | - | (Bacteroid_bll2965 or Bacteroid_bll6503 or Bacteroid_bll6813 or Bacteroid_bll7231 or Bacteroid_blr4023) and Bacteroid_bll6501 | -